6C06 (sirno/niche_expansion_data): Arginine and proline metabolism
Organism: an organism or community that the file does not name
28 reactions and 25 genes.
The model file names no subsystems; reactions are grouped by the subsystem or pathway that their identifiers have in BiGG, VMH, KEGG or MetaCyc, so a group may be only a fragment of its pathway.

1. Acetylornithine deacetylase, EC 3.5.1.16
   N2-Acetyl-L-ornithine + H2O => Acetate + Ornithine  (cytosol)
   Genes: SEED_fig_67572_6_peg_3281

2. Ornithine carbamoyltransferase, EC 2.1.3.3
   Carbamoyl phosphate + Ornithine <=> L-Citrulline + H+ + Phosphate  (cytosol)
   Genes: SEED_fig_67572_6_peg_3288

3. Argininosuccinate synthase, EC 6.3.4.5
   L-Aspartate + ATP + L-Citrulline => AMP + N(omega)-(L-Arginino)succinate + H+ + Diphosphate  (cytosol)
   Genes: SEED_fig_67572_6_peg_3289 or SEED_fig_67572_6_peg_3290

4. Argininosuccinate lyase, EC 4.3.2.1
   N(omega)-(L-Arginino)succinate <=> L-Arginine + Fumarate  (cytosol)
   Genes: SEED_fig_67572_6_peg_3290

5. Arginine decarboxylase, EC 4.1.1.19
   L-Arginine + H+ => Agmatine + CO2  (cytosol)
   Genes: SEED_fig_67572_6_peg_2456

6. Arginine succinyltransferase, EC 2.3.1.109
   L-Arginine + Succinyl-CoA => CoA + H+ + N2-Succinyl-L-arginine  (cytosol)

7. Succinylarginine dihydrolase, EC 3.5.3.23
   2 H+ + 2 H2O + N2-Succinyl-L-arginine => CO2 + 2 Ammonium + N2-Succinyl-L-ornithine  (cytosol)
   Genes: SEED_fig_67572_6_peg_3124

8. Succinylornithine transaminase, EC 2.6.1.81
   2-Oxoglutarate + N2-Succinyl-L-ornithine => L-Glutamate + N2-Succinyl-L-glutamate 5-semialdehyde  (cytosol)
   Genes: SEED_fig_67572_6_peg_3124

9. N-acetylglutamate synthase, EC 2.3.1.1
   Acetyl-CoA + L-Glutamate => N-Acetyl-L-glutamate + CoA + H+  (cytosol)
   Genes: SEED_fig_67572_6_peg_544 or SEED_fig_67572_6_peg_877

10. Acetylglutamate kinase, EC 2.7.2.8
   N-Acetyl-L-glutamate + ATP => N-Acetyl-L-glutamyl 5-phosphate + ADP  (cytosol)
   Genes: SEED_fig_67572_6_peg_3287

11. N-acetyl-g-glutamyl-phosphate reductase, EC 1.2.1.38
   N-Acetyl-L-glutamate 5-semialdehyde + NADP+ + Phosphate <=> N-Acetyl-L-glutamyl 5-phosphate + H+ + NADPH  (cytosol)
   Genes: SEED_fig_67572_6_peg_3286

12. Acetylornithine transaminase, EC 2.6.1.11
   N2-Acetyl-L-ornithine + 2-Oxoglutarate <=> N-Acetyl-L-glutamate 5-semialdehyde + L-Glutamate  (cytosol)
   Genes: SEED_fig_67572_6_peg_3124

13. N-acetylornithine deacetylase
   N-Acetyl-L-glutamate 5-semialdehyde + H2O => Acetate + L-Glutamate 5-semialdehyde  (cytosol)
   Genes: SEED_fig_67572_6_peg_3281

14. L-glutamate 5-semialdehyde dehydratase (spontaneous)
   L-Glutamate 5-semialdehyde => 1-Pyrroline-5-carboxylate + H+ + H2O  (cytosol)
   Genes: none (spontaneous)

15. 1-pyrroline-5-carboxylate dehydrogenase, EC 1.5.1.12
   1-Pyrroline-5-carboxylate + 2 H2O + NAD+ => L-Glutamate + H+ + NADH  (cytosol)
   Genes: SEED_fig_67572_6_peg_275

16. Glutamate 5-kinase, EC 2.7.2.11
   ATP + L-Glutamate => ADP + L-Glutamate 5-phosphate  (cytosol)
   Genes: SEED_fig_67572_6_peg_1596 or SEED_fig_67572_6_peg_404

17. Glutamate-5-semialdehyde dehydrogenase, EC 1.2.1.41
   L-Glutamate 5-phosphate + H+ + NADPH => L-Glutamate 5-semialdehyde + NADP+ + Phosphate  (cytosol)
   Genes: SEED_fig_67572_6_peg_1595

18. Pyrroline-5-carboxylate reductase, EC 1.5.1.2
   1-Pyrroline-5-carboxylate + 2 H+ + NADPH => NADP+ + L-Proline  (cytosol)
   Genes: SEED_fig_67572_6_peg_1840

19. Proline dehydrogenase, EC 1.5.99.8
   FAD + L-Proline => 1-Pyrroline-5-carboxylate + FADH2 + H+  (cytosol)
   Genes: SEED_fig_67572_6_peg_275

20. Succinylglutamic semialdehyde dehydrogenase, EC 1.2.1.71
   H2O + NAD+ + N2-Succinyl-L-glutamate 5-semialdehyde => 2 H+ + NADH + N2-Succinyl-L-glutamate  (cytosol)

21. Succinylglutamate desuccinylase, EC 3.5.1.96
   H2O + N2-Succinyl-L-glutamate => L-Glutamate + Succinate  (cytosol)

22. Adenosylmethionine decarboxylase, EC 4.1.1.50
   S-Adenosyl-L-methionine + H+ => S-Adenosylmethioninamine + CO2  (cytosol)
   Genes: SEED_fig_67572_6_peg_1778

23. Spermidine synthase, EC 2.5.1.16
   S-Adenosylmethioninamine + Putrescine => 5-Methylthioadenosine + H+ + Spermidine  (cytosol)
   Genes: SEED_fig_67572_6_peg_1306

24. Methylthioadenosine nucleosidase, EC 3.2.2.9
   5-Methylthioadenosine + H2O => 5-Methylthio-D-ribose + Adenine  (cytosol)
   Genes: SEED_fig_67572_6_peg_2018

25. Aminopeptidase (pro-gly)
   H2O + L-Prolinylglycine => Glycine + L-Proline  (cytosol)
   Genes: SEED_fig_67572_6_peg_1327 or SEED_fig_67572_6_peg_1756 or SEED_fig_67572_6_peg_327 or SEED_fig_67572_6_peg_931

26. Carbamoyl-phosphate synthase (glutamine-hydrolysing), EC 6.3.5.5
   2 ATP + L-Glutamine + H2O + Bicarbonate => 2 ADP + Carbamoyl phosphate + L-Glutamate + 2 H+ + Phosphate  (cytosol)
   Genes: SEED_fig_67572_6_peg_1324 or SEED_fig_67572_6_peg_1325 or (SEED_fig_67572_6_peg_1324 and SEED_fig_67572_6_peg_1325)

27. Putrescine Transaminase, EC 2.6.1.82
   2-Oxoglutarate + Putrescine => 4-Aminobutanal + L-Glutamate  (cytosol)

28. Succinate-semialdehyde dehydrogenase (NAD), EC 1.2.1.24
   H2O + NAD+ + Succinic semialdehyde => 2 H+ + NADH + Succinate  (cytosol)
   Genes: SEED_fig_67572_6_peg_836